L-arginine biosynthesis IV (archaebacteria) in an organism or community that the file does not name
Subsystem of R_intestinalis_L182 (cumbof/muODE), a genome-scale metabolic model of an organism or community that the file does not name. It holds 5 reactions and 5 genes.

- H2O + 2 ATP + L-Glutamine + H2CO3 → Phosphate + 2 H+ + 2 ADP + L-Glutamate + Carbamoylphosphate in the cytosol. hydrogen-carbonate:L-glutamine amido-ligase (ADP-forming, carbamate-phosphorylating) (EC 6.3.5.5), encoded by LR027880_1_609 and LR027880_1_610.
- Carbamoylphosphate + Ornithine → Phosphate + H+ + Citrulline in the cytosol. Carbamoyl-phosphate:L-ornithine carbamoyltransferase (EC 2.1.3.3), encoded by LR027880_1_3782.
- ATP + L-Aspartate + Citrulline → PPi + 2 H+ + AMP + L-Argininosuccinate in the cytosol. L-Citrulline:L-aspartate ligase (AMP-forming) (EC 6.3.4.5), encoded by LR027880_1_2777.
- L-Argininosuccinate ⇌ Fumarate + L-Arginine in the cytosol. 2-(Nomega-L-arginino)succinate arginine-lyase (fumarate-forming) (EC 4.3.2.1), encoded by LR027880_1_1749.
- NH3 + 2 ATP + H2CO3 → Phosphate + 2 H+ + 2 ADP + Carbamoylphosphate in the cytosol. rxn07456 (EC 6.3.5.5), encoded by LR027880_1_609 and LR027880_1_610.

Genes: LR027880_1_609, LR027880_1_610, LR027880_1_1749, LR027880_1_3782, LR027880_1_2777